Cardiolipin Biosynthesis CL(18:1(11Z)/18:2(9Z,12Z)/18:1(9Z)/18:2(9Z,12Z)) (SMP0070578, PW071594)

Organism: Mus musculus
Category: Metabolic

Description
Cardiolipin (CL) is an important component of the inner mitochondrial membrane where it constitutes about 20% of the total lipid composition. It is essential for the optimal function of numerous enzymes that are involved in mitochondrial energy metabolism (Wikipedia). Cardiolipin biosynthesis occurs mainly in the mitochondria, but there also exists an alternative synthesis route for CDP-diacylglycerol that takes place in the endoplasmic reticulum. This second route may supplement this pathway. All membrane-localized enzymes are coloured dark green in the image. First, dihydroxyacetone phosphate (or glycerone phosphate) from glycolysis is used by the cytosolic enzyme glycerol-3-phosphate dehydrogenase [NAD(+)] to synthesize sn-glycerol 3-phosphate. Second, the mitochondrial outer membrane enzyme glycerol-3-phosphate acyltransferase esterifies an acyl-group to the sn-1 position of sn-glycerol 3-phosphate to form 1-acyl-sn-glycerol 3-phosphate (lysophosphatidic acid or LPA). Third, the enzyme 1-acyl-sn-glycerol-3-phosphate acyltransferase converts LPA into phosphatidic acid (PA or 1,2-diacyl-sn-glycerol 3-phosphate) by esterifying an acyl-group to the sn-2 position of the glycerol backbone. PA is then transferred to the inner mitochondrial membrane to continue cardiolipin synthesis. Fourth, magnesium-dependent phosphatidate cytidylyltransferase catalyzes the conversion of PA into CDP-diacylglycerol. Fifth, CDP-diacylglycerol--glycerol-3-phosphate 3-phosphatidyltransferase synthesizes phosphatidylglycerophosphate (PGP). Sixth, phosphatidylglycerophosphatase and protein-tyrosine phosphatase dephosphorylates PGP to form phosphatidylglycerol (PG). Last, cardiolipin synthase catalyzes the synthesis of cardiolipin by transferring a phosphatidyl group from a second CDP-diacylglycerol to PG. It requires a divalent metal cation cofactor.

Reactions and transport
1. NADH + Dihydroxyacetone phosphate + Hydrogen Ion => NAD + Glycerol 3-phosphate; enzyme: Glycerol-3-phosphate dehydrogenase [NAD(+)], cytoplasmic (Gpd1)
2. Glycerol 3-phosphate + cis-Vaccenoyl-CoA => Coenzyme A + LPA(18:1(11Z)/0:0); enzyme: Glycerol-3-phosphate acyltransferase 1, mitochondrial (Gpam)
3. Linoleoyl-CoA + LPA(18:1(11Z)/0:0) => Coenzyme A + PA(18:1(11Z)/18:2(9Z,12Z)); enzyme: 1-acyl-sn-glycerol-3-phosphate acyltransferase epsilon (Agpat5)
4. Transport: PA(18:1(11Z)/18:2(9Z,12Z)) [Mitochondrial Outer Membrane] => PA(18:1(11Z)/18:2(9Z,12Z)) [Mitochondrial Inner Membrane]
5. PA(18:1(11Z)/18:2(9Z,12Z)) + Cytidine triphosphate => CDP-DG(18:1(11Z)/18:2(9Z,12Z)) + Pyrophosphate; enzyme: Phosphatidate cytidylyltransferase 2 (Cds2); EC 2.7.7.41
6. CDP-DG(18:1(11Z)/18:2(9Z,12Z)) + Glycerol 3-phosphate => Cytidine monophosphate + PGP(18:1(11Z)/18:2(9Z,12Z)); enzyme: CDP-diacylglycerol--glycerol-3-phosphate 3-phosphatidyltransferase, mitochondrial (Pgs1); EC 2.7.8.5
7. PGP(18:1(11Z)/18:2(9Z,12Z)) + Water => PG(18:1(11Z)/18:2(9Z,12Z)) + Phosphate; enzyme: Phosphatidylglycerophosphatase and protein-tyrosine phosphatase 1 (Ptpmt1)
8. CDP-DG(18:1(9Z)/18:2(9Z,12Z)) + PG(18:1(11Z)/18:2(9Z,12Z)) => Cytidine monophosphate + CL(18:1(11Z)/18:2(9Z,12Z)/18:1(9Z)/18:2(9Z,12Z)); enzyme: Cardiolipin synthase (CMP-forming) (Crls1)

Linked pathways
Glycolysis via Dihydroxyacetone phosphate

Proteins
Glycerol-3-phosphate acyltransferase 1, mitochondrial (Gpam, Q61586); Phosphatidylglycerophosphatase and protein-tyrosine phosphatase 1 (Ptpmt1, Q66GT5); CDP-diacylglycerol--glycerol-3-phosphate 3-phosphatidyltransferase, mitochondrial (Pgs1, Q8BHF7); Phosphatidate cytidylyltransferase 2 (Cds2, Q99L43); 1-acyl-sn-glycerol-3-phosphate acyltransferase epsilon (Agpat5, Q9D1E8); Cardiolipin synthase (CMP-forming) (Crls1, Q80ZM8); Glycerol-3-phosphate dehydrogenase [NAD(+)], cytoplasmic (Gpd1, P13707)

Metabolites
CDP-DG(18:1(11Z)/18:2(9Z,12Z)); CDP-DG(18:1(9Z)/18:2(9Z,12Z)); CL(18:1(11Z)/18:2(9Z,12Z)/18:1(9Z)/18:2(9Z,12Z)); Coenzyme A; Cytidine monophosphate; Cytidine triphosphate; Dihydroxyacetone phosphate; Glycerol 3-phosphate; Hydrogen Ion; LPA(18:1(11Z)/0:0); Linoleoyl-CoA; NAD; NADH; PA(18:1(11Z)/18:2(9Z,12Z)); PG(18:1(11Z)/18:2(9Z,12Z)); PGP(18:1(11Z)/18:2(9Z,12Z)); Phosphate; Pyrophosphate; Water; cis-Vaccenoyl-CoA